Oxidative Phosphorylation in an organism or community that the file does not name
Subsystem of GCF_017751225.1 (allons42/eBiota), a genome-scale metabolic model of an organism or community that the file does not name. It holds 15 reactions and 15 genes.
The model file names no subsystems; reactions are grouped by the subsystem or pathway that their identifiers have in BiGG, VMH, KEGG or MetaCyc, so a group may be only a fragment of its pathway.

- ADP [cytosol] + Phosphate [cytosol] + 4 H+ [periplasm] -> ATP [cytosol] + 3 H+ [cytosol] + H2O [cytosol]. ATP synthase (four protons for one ATP) (periplasm) (EC 3.6.3.14), encoded by WP_012669756.1 or (WP_008723511.1 and WP_020064483.1) or (WP_012669756.1 and WP_014488895.1).
- ATP [cytosol] + H2O [cytosol] + Calcium [extracellular space] -> ADP [cytosol] + Calcium [cytosol] + H+ [cytosol] + Phosphate [cytosol]. Calcium transport via ABC system (EC 3.6.3.8), encoded by WP_047101837.1.
- Glycerol 3-phosphate + Ubiquinone-8 -> Dihydroxyacetone phosphate + Ubiquinol-8 in the cytosol. Glycerol-3-phosphate dehydrogenase (ubiquinone-8), encoded by WP_012670981.1.
- 2-Demethylmenaquinone 8 + Glycerol 3-phosphate -> 2-Demethylmenaquinol 8 + Dihydroxyacetone phosphate in the cytosol. Glycerol-3-phosphate dehydrogenase (demethylmenaquinone-8) (EC 1.1.99.5), encoded by WP_012670981.1.
- L-Lactate + Ubiquinone-8 -> Pyruvate + Ubiquinol-8 in the cytosol. L-Lactate dehydrogenase (ubiquinone) (EC 1.1.2.3), encoded by WP_012672005.1.
- H+ + NADPH + Ubiquinone -> NADP+ + Ubiquinol in the cytosol. QRr, encoded by WP_047101616.1.
- Ubiquinol-8 [cytosol] + Tetrathionate [periplasm] -> Ubiquinone-8 [cytosol] + 2 H+ [periplasm] + 2 Thiosulfate [periplasm]. Tetrathionate Dehydrogenase ubiquinone 8  periplasm, no gene assigned.
- H+ + NADPH + Oxidized thioredoxin -> NADP+ + Reduced thioredoxin in the cytosol. Thioredoxin reductase (NADPH) (EC 1.8.1.9), encoded by WP_012672117.1 or WP_020064437.1 or (WP_012670149.1 and WP_012672117.1 and WP_020064437.1).
- 2 H+ [cytosol] + Menaquinol 8 [cytosol] + 0.5 O2 [cytosol] -> H2O [cytosol] + Menaquinone 8 [cytosol] + 2 H+ [periplasm]. Cytochrome oxidase bd (menaquinol-8: 2 protons) (periplasm), encoded by WP_047109579.1.
- Glycerol 3-phosphate + Menaquinone 8 -> Dihydroxyacetone phosphate + Menaquinol 8 in the cytosol. Glycerol-3-phosphate dehydrogenase (menaquinone-8), encoded by WP_012670981.1.
- L-Lactate + Menaquinone 8 -> Menaquinol 8 + Pyruvate in the cytosol. L-Lactate dehydrogenase (menaquinone) (EC 1.1.2.3), encoded by WP_012672005.1.
- H+ + Menaquinone 8 + NADPH -> Menaquinol 8 + NADP+ in the cytosol. NADPH Quinone Reductase (Menaquinone-8), encoded by WP_047108290.1 and WP_047113603.1.
- 0.5 O2 + Plastoquinol -> H2O + Plastoquinone in the periplasm. Cytochrome oxidase bd (plastocianine-8  2 protons) (periplasm), no gene assigned.
- 4 H+ [cytosol] + NADPH [cytosol] + Plastoquinone [periplasm] -> NADP+ [cytosol] + 3 H+ [periplasm] + Plastoquinol [periplasm]. NAD(P)H dehydrogenase (plastoquinone-8 & 3 protons) (periplasm), encoded by WP_012671983.1.
- 4 H+ [cytosol] + NADH [cytosol] + Plastoquinone [periplasm] -> NAD+ [cytosol] + 3 H+ [periplasm] + Plastoquinol [periplasm]. NAD(P)H dehydrogenase (plastoquinone-8 & 3 protons) (periplasm), encoded by WP_012671983.1.